Phosphatidylcholine Biosynthesis PC(20:3(5Z,8Z,11Z)/22:4(7Z,10Z,13Z,16Z)) (SMP0087081, PW088100)

Organism: Rattus norvegicus
Category: Metabolite Pathway / Metabolic
Propagated by homology from PW015544

Description
Phosphatidylcholines (PC) are a class of phospholipids that incorporate a phosphocholine headgroup into a diacylglycerol backbone. They are the most abundant phospholipid in eukaryotic cell membranes and has both structural and signalling roles. In eukaryotes, there exist two phosphatidylcholine biosynthesis pathways: the Kennedy pathway and the methylation pathway. The Kennedy pathway begins with the direct phosphorylation of free choline into phosphocholine followed by conversion into CDP-choline and subsequently phosphatidylcholine. It is the major synthesis route in animals. The methylation pathway involves the 3 successive methylations of phosphatidylethanolamine to form phosphatidylcholine. The first reaction of the Kennedy pathway involves the cytosol-localized enzyme choline/ethanolamine kinase catalyzing the conversion of choline into phosphocholine. Second, choline-phosphate cytidylyltransferase, localized to the endoplasmic reticulum membrane, catalyzes the conversion of phosphocholine to CDP-choline. Last, choline/ethanolaminephosphotransferase catalyzes phosphatidylcholine biosynthesis from CDP-choline. It requires either magnesium or manganese ions as cofactors. A parallel Kennedy pathway forms phosphatidylethanolamine from ethanolamine - the only difference being a different enzyme, ethanolamine-phosphate cytidylyltransferase, catalyzing the second step. Phosphatidylethanolamine is also synthesized from phosphatidylserine in the mitochondrial membrane by phosphatidylserine decarboxylase. Phosphatidylethanolamine funnels into the methylation pathway in which phosphatidylethanolamine N-methyltransferase (PEMT) then catalyzes three sequential N-methylation steps to convert phosphatidylethanolamine to phosphatidylcholine. PEMT uses S-adenosyl-L-methionine as a methyl donor.

Steps
1. PS(20:3(5Z,8Z,11Z)/22:4(7Z,10Z,13Z,16Z)) => PE(20:3(5Z,8Z,11Z)/22:4(7Z,10Z,13Z,16Z)) + Carbon dioxide; catalysed by Phosphatidylserine decarboxylase proenzyme, mitochondrial (Pisd)
2. Transport: PE(20:3(5Z,8Z,11Z)/22:4(7Z,10Z,13Z,16Z)) [Endoplasmic Reticulum Membrane] => PE(20:3(5Z,8Z,11Z)/22:4(7Z,10Z,13Z,16Z)) [Mitochondrial membrane]
3. Transport: PE(20:3(5Z,8Z,11Z)/22:4(7Z,10Z,13Z,16Z)) [Mitochondrial Inner Membrane] => PE(20:3(5Z,8Z,11Z)/22:4(7Z,10Z,13Z,16Z)) [Mitochondrial membrane]
4. PE(20:3(5Z,8Z,11Z)/22:4(7Z,10Z,13Z,16Z)) + S-Adenosylmethionine => S-Adenosylhomocysteine + PE-NMe(20:3(5Z,8Z,11Z)/22:4(7Z,10Z,13Z,16Z)); catalysed by Phosphatidylethanolamine N-methyltransferase (Pemt)
5. PE-NMe(20:3(5Z,8Z,11Z)/22:4(7Z,10Z,13Z,16Z)) + S-Adenosylmethionine => S-Adenosylhomocysteine + PE-NMe2(20:3(5Z,8Z,11Z)/22:4(7Z,10Z,13Z,16Z)); catalysed by Phosphatidylethanolamine N-methyltransferase (Pemt); EC 2.1.1.71
6. S-Adenosylmethionine + PE-NMe2(20:3(5Z,8Z,11Z)/22:4(7Z,10Z,13Z,16Z)) => PC(20:3(5Z,8Z,11Z)/22:4(7Z,10Z,13Z,16Z)) + S-Adenosylhomocysteine; catalysed by Phosphatidylethanolamine N-methyltransferase (Pemt); EC 2.1.1.71
7. Transport: PC(20:3(5Z,8Z,11Z)/22:4(7Z,10Z,13Z,16Z)) [Endoplasmic Reticulum Membrane] => PC(20:3(5Z,8Z,11Z)/22:4(7Z,10Z,13Z,16Z)) [Mitochondrial membrane]
8. Ethanolamine + Adenosine triphosphate => Adenosine diphosphate + Hydrogen Ion + O-Phosphoethanolamine; catalysed by Choline/ethanolamine kinase (Chka); EC 2.7.1.82
9. Cytidine triphosphate + O-Phosphoethanolamine => CDP-Ethanolamine + Pyrophosphate; catalysed by Ethanolamine-phosphate cytidylyltransferase (Pcyt2); EC 2.7.7.14
10. CDP-Ethanolamine + DG(20:3(5Z,8Z,11Z)/22:4(7Z,10Z,13Z,16Z)/0:0) => Cytidine monophosphate + PE(20:3(5Z,8Z,11Z)/22:4(7Z,10Z,13Z,16Z)); catalysed by Cholinephosphotransferase 1 (Chpt1)
11. Choline + Adenosine triphosphate => Adenosine diphosphate + Phosphorylcholine; catalysed by Choline/ethanolamine kinase (Chka)
12. Cytidine triphosphate + Phosphorylcholine => CDP-Choline + Pyrophosphate; catalysed by Choline-phosphate cytidylyltransferase (Pcyt1a); EC 2.7.7.15
13. DG(20:3(5Z,8Z,11Z)/22:4(7Z,10Z,13Z,16Z)/0:0) + CDP-Choline => Cytidine monophosphate + PC(20:3(5Z,8Z,11Z)/22:4(7Z,10Z,13Z,16Z)) + Hydrogen Ion; catalysed by Cholinephosphotransferase 1 (Chpt1)

Proteins
Phosphatidylethanolamine N-methyltransferase (Pemt, Q08388); Phosphatidylserine decarboxylase proenzyme, mitochondrial (Pisd, D3ZAW2); Choline-phosphate cytidylyltransferase A (Pcyt1a, P19836); Ethanolamine-phosphate cytidylyltransferase (Pcyt2, O88637); Choline kinase alpha (Chka, Q01134); Cholinephosphotransferase 1 (Chpt1, Q66H21)

Metabolites
Adenosine diphosphate; Adenosine triphosphate; CDP-Choline; CDP-Ethanolamine; Carbon dioxide; Choline; Cytidine monophosphate; Cytidine triphosphate; DG(20:3(5Z,8Z,11Z)/22:4(7Z,10Z,13Z,16Z)/0:0); Ethanolamine; Hydrogen Ion; O-Phosphoethanolamine; PC(20:3(5Z,8Z,11Z)/22:4(7Z,10Z,13Z,16Z)); PE(20:3(5Z,8Z,11Z)/22:4(7Z,10Z,13Z,16Z)); PE-NMe(20:3(5Z,8Z,11Z)/22:4(7Z,10Z,13Z,16Z)); PE-NMe2(20:3(5Z,8Z,11Z)/22:4(7Z,10Z,13Z,16Z)); PS(20:3(5Z,8Z,11Z)/22:4(7Z,10Z,13Z,16Z)); Phosphorylcholine; Pyrophosphate; S-Adenosylhomocysteine; S-Adenosylmethionine

References
PMID 10493918, PMID 15489334, PMID 22673903, PMID 2166941, PMID 8381041